Gut microbiome atlas model msp_0013: Methane metabolism
Organism: Ruminococcus bicirculans (metagenomic species pangenome msp_0013)
7 reactions.
The model file names no subsystems; reactions are grouped by the subsystem or pathway that their identifiers have in BiGG, VMH, KEGG or MetaCyc, so a group may be only a fragment of its pathway.

1. Hydrogen:(acceptor) oxidoreductase, EC 1.12.98.1
   Coenzyme F420 + H2 -> Reduced coenzyme F420  (cytosol)

2. carbon-monoxide,water:ferredoxin oxidoreductase, EC 1.2.7.4
   H2O + CO + Oxidizedferredoxin <-> CO2 + 3 H+ + Reducedferredoxin  (cytosol)

3. rxn07849, EC 1.2.99.5
   H2O + Formylmethanofuran <-> Formate + Methanofuran  (cytosol)

4. Formate:NADP+ oxidoreductase, EC 1.2.1.43
   NADP + Formate -> NADPH + CO2  (cytosol)

5. ATP:D-fructose-6-phosphate 1-phosphotransferase, EC 2.7.1.11
   ATP + D-fructose-6-phosphate -> ADP + D-fructose-1,6-bisphosphate  (cytosol)

6. D-Fructose-1,6-bisphosphate 1-phosphohydrolase, EC 3.1.3.11
   H2O + D-fructose-1,6-bisphosphate -> Phosphate + H+ + D-fructose-6-phosphate  (cytosol)

7. D-Fructose-1,6-bisphosphate D-glyceraldehyde-3-phosphate-lyase, EC 4.1.2.13
   D-fructose-1,6-bisphosphate <-> Glycerone-phosphate + Glyceraldehyde3-phosphate  (cytosol)